output_orthofinder_from_IAI1 (PaulineGHG/aucomana): NAD salvage pathway I (PNC VI cycle)
Organism: an organism or community that the file does not name
6 reactions and 5 genes.

reaction | equation | compartment | EC | gene rule | PMID
NADPYROPHOSPHAT-RXN: NADH pyrophosphatase | NAD+ + H2O -> AMP + β-nicotinamide D-ribonucleotide + 2 H+ | cytosol | - | EcHS_A4230 | -
NICOTINAMID-RXN: nicotinamidase/pyrazinamidase | nicotinamide + H2O -> ammonium + nicotinate | cytosol | - | EcHS_A1852 | -
NICOTINATEPRIBOSYLTRANS-RXN: nicotinate phosphoribosyltransferase | nicotinate + ATP + 5-phospho-α-D-ribose 1-diphosphate + H2O -> β-nicotinate D-ribonucleotide + diphosphate + ADP + phosphate | cytosol | - | EcHS_A1039 | -
NICONUCADENYLYLTRAN-RXN: nicotinic acid mononucleotide adenylyltransferase, NAD(P)-dependent | β-nicotinate D-ribonucleotide + ATP + H+ -> diphosphate + nicotinate adenine dinucleotide | cytosol | - | EcHS_A0691 | -
NAD-SYNTH-GLN-RXN: NAD synthetase, NH3/glutamine-dependent | ATP + L-glutamine + nicotinate adenine dinucleotide + H2O -> H+ + L-glutamate + AMP + diphosphate + NAD+ | cytosol | - | EcHS_A1822 | -
NAD-SYNTH-NH3-RXN: NAD synthetase, NH3/glutamine-dependent | nicotinate adenine dinucleotide + ammonium + ATP -> H+ + AMP + diphosphate + NAD+ | cytosol | - | EcHS_A1822 | -

Genes: EcHS_A1822, EcHS_A4230, EcHS_A0691, EcHS_A1852, EcHS_A1039